726.440 (emmamglass/PATHGENN): Lysine biosynthesis
Organism: Haemophilus haemolyticus
9 reactions and 12 genes.
The model file names no subsystems; reactions are grouped by the subsystem or pathway that their identifiers have in BiGG, VMH, KEGG or MetaCyc, so a group may be only a fragment of its pathway.
Identifiers like hay:C3V42_07470 are KEGG genes, often of other species, which seem to stand in for this genome's matching genes.

1. N-Succinyl-LL-2,6-diaminoheptanedioate amidohydrolase, EC 3.5.1.18
   N-Succinyl-L-2,6-diaminopimelate + H2O <-> Succinate + LL-2,6-Diaminopimelate  (cytosol)
   Genes: hay:C3V42_07470

2. DAPE, EC 5.1.1.7
   LL-2,6-Diaminopimelate <-> meso-2,6-Diaminopimelate  (cytosol)
   Genes: hay:C3V42_04145

3. Udp-N-Acetylmuramoyl-L-Alanyl-D-Glutamate:(L)-Meso-2,6-Diaminoheptanedioate Gamma-Ligase (Adp-Forming), EC 6.3.2.13
   meso-2,6-Diaminopimelate + UDP-N-acetylmuramoyl-L-alanyl-D-glutamate + ATP -> UDP-N-acetylmuramoyl-L-alanyl-D-gamma-glutamyl-meso-2-6-diaminopimelate + ADP + Phosphate + H+  (cytosol)
   Genes: hhz:NCTC10839_01086

4. UDP-N-acetylmuramoyl-L-alanyl-D-glutamyl-meso-2,6-diaminopimeloyl-D-alanyl-D-alanine synthetase, EC 6.3.2.10, 6.3.2.15
   Ala-Ala + UDP-N-acetylmuramoyl-L-alanyl-D-gamma-glutamyl-meso-2-6-diaminopimelate + ATP <-> UDP-N-acetylmuramoyl-L-alanyl-D-glutamyl-6-carboxy-L-lysyl-D-alanyl- D-alanine + ADP + Phosphate + H+  (cytosol)
   Genes: thu:AC731_011185 or halk:CUU95_12670 or hmo:HM1_1592 or hay:C3V42_01505

5. DAP-decarboxylase, EC 4.1.1.20
   H+ + meso-2,6-Diaminopimelate -> L-Lysine + CO2  (cytosol)
   Genes: hhz:NCTC10839_00437

6. N6-Acetyl-LL-2,6-diaminoheptanedioate amidohydrolase, EC 3.5.1.47
   N-acetyl-LL-2,6-diaminopimelate + H2O <-> LL-2,6-Diaminopimelate + Acetate  (cytosol)
   Genes: ble:BleG1_2410

7. Succinyl-Coa:2,3,4,5-Tetrahydropyridine-2,6-Dicarboxylate N-Succinyltransferase, EC 2.3.1.117
   tetrahydrodipicolinate + H2O + Succinyl-CoA <-> N-Succinyl-L-2-amino-6-oxopimelate + CoA  (cytosol)
   Genes: sper:EW093_11820 or hik:HifGL_001305

8. (S)-2,3,4,5-tetrahydropyridine-2,6-dicarboxylate:NAD(P)+ oxidoreductase, EC 1.3.1.26
   NAD + tetrahydrodipicolinate <-> Dihydrodipicolinate + NADH + H+  (cytosol)
   Genes: hay:C3V42_08175

9. (S)-2,3,4,5-tetrahydropyridine-2,6-dicarboxylate:NAD(P)+ oxidoreductase, EC 1.3.1.26
   NADP + tetrahydrodipicolinate <-> NADPH + H+ + Dihydrodipicolinate  (cytosol)
   Genes: hay:C3V42_08175